One subsystem of KBase model GCF_000969765.1, a genome-scale metabolic model of Mycoplasmopsis synoviae ATCC 25204: 7 reactions and 6 genes.
The model file names no subsystems; reactions are grouped by the subsystem or pathway that their identifiers have in BiGG, VMH, KEGG or MetaCyc, so a group may be only a fragment of its pathway.

1. 2-Deoxy-D-ribose 1-phosphate 1,5-phosphomutase, EC 5.4.2.7
   deoxyribose-1-phosphate ⇌ deoxyribose-5-phosphate  (cytosol)
   Genes: VY93_RS00465

2. 2-deoxy-D-ribose-5-phosphate acetaldehyde-lyase (D-glyceraldehyde-3-phosphate-forming), EC 4.1.2.4
   deoxyribose-5-phosphate ⇌ Acetaldehyde + Glyceraldehyde3-phosphate  (cytosol)
   Genes: deoC

3. Sedoheptulose-7-phosphate:D-glyceraldehyde-3-phosphate glycolaldehyde transferase, EC 2.2.1.1
   Glyceraldehyde3-phosphate + Sedoheptulose7-phosphate ⇌ ribose-5-phosphate + D-Xylulose5-phosphate  (cytosol)
   Genes: VY93_RS01045

4. D-ribose-5-phosphate aldose-ketose-isomerase, EC 5.3.1.6
   ribose-5-phosphate ⇌ D-Ribulose5-phosphate  (cytosol)
   Genes: VY93_RS02120

5. D-Ribulose-5-phosphate 3-epimerase, EC 5.1.3.1
   D-Ribulose5-phosphate ⇌ D-Xylulose5-phosphate  (cytosol)
   Genes: VY93_RS00645

6. ATP:D-ribose-5-phosphate diphosphotransferase, EC 2.7.6.1
   ATP + ribose-5-phosphate ⇌ AMP + H+ + PRPP  (cytosol)
   Genes: VY93_RS00805

7. D-Ribose 1,5-phosphomutase, EC 5.4.2.2, 5.4.2.7
   Ribose 1-phosphate ⇌ ribose-5-phosphate  (cytosol)
   Genes: VY93_RS00465

Genes: VY93_RS02120, VY93_RS00645, VY93_RS00465, deoC, VY93_RS00805, VY93_RS01045

Subsystem: Pentose phosphate pathway